bin23.fa_assembly.RAST.mdl (vicru93/Community-scale-metabolic-modelling-in-AD): Pentose and glucuronate interconversions
Organism: an organism or community that the file does not name
17 reactions and 34 genes.
The model file names no subsystems; reactions are grouped by the subsystem or pathway that their identifiers have in BiGG, VMH, KEGG or MetaCyc, so a group may be only a fragment of its pathway.

reaction | equation | compartment | EC | gene rule | PMID
rxn00211_c0: UDP-glucose:NAD+ 6-oxidoreductase | H2O + 2 NAD + UDP-glucose <=> 2 NADH + 3 H+ + UDPglucuronate | cytosol | 1.1.1.22 | bin23.fa_assembly.RAST.CDS.776_mRNA and bin23.fa_assembly.RAST.CDS.776 | -
rxn04082_c0: L-ribulose-5-phosphate 4-epimerase | L-ribulose-5-phosphate <=> D-Xylulose5-phosphate | cytosol | 5.1.3.4 | bin23.fa_assembly.RAST.CDS.1475 and bin23.fa_assembly.RAST.CDS.1475_mRNA | -
rxn03043_c0: 5-Dehydro-4-deoxy-D-glucuronate ketol-isomerase | 5-Dehydro-4-deoxy-D-glucuronate <=> 2,5-Diketo-3-deoxy-D-gluconate | cytosol | 5.3.1.17 | bin23.fa_assembly.RAST.CDS.592 and bin23.fa_assembly.RAST.CDS.592_mRNA | -
rxn01124_c0: 2-Dehydro-3-deoxy-D-gluconate:NAD+ 5-oxidoreductase | NAD + 2-keto-3-deoxygluconate <=> NADH + H+ + 2,5-Diketo-3-deoxy-D-gluconate | cytosol | 1.1.1.125, 1.1.1.127 | bin23.fa_assembly.RAST.CDS.591 | -
rxn01044_c0: D-xylose aldose-ketose-isomerase | Xylose <=> D-Lyxulose | cytosol | 5.3.1.5 | bin23.fa_assembly.RAST.CDS.943 | -
rxn01199_c0: ATP:D-xylulose 5-phosphotransferase | ATP + D-Lyxulose => ADP + H+ + D-Xylulose5-phosphate | cytosol | 2.7.1.17 | bin23.fa_assembly.RAST.CDS.2321 and bin23.fa_assembly.RAST.CDS.412_mRNA and bin23.fa_assembly.RAST.CDS.411 and bin23.fa_assembly.RAST.CDS.697_mRNA and bin23.fa_assembly.RAST.CDS.411_mRNA and bin23.fa_assembly.RAST.CDS.412 and bin23.fa_assembly.RAST.CDS.697 and bin23.fa_assembly.RAST.CDS.2321_mRNA | -
rxn01457_c0: D-Galacturonate aldose-ketose-isomerase | D-Galacturonate <=> D-Tagaturonate | cytosol | 5.3.1.12 | bin23.fa_assembly.RAST.CDS.233 and bin23.fa_assembly.RAST.CDS.233_mRNA | -
rxn01857_c0: D-Altronate:NAD+ 3-oxidoreductase | NAD + D-Altronate <=> NADH + H+ + D-Tagaturonate | cytosol | 1.1.1.58 | bin23.fa_assembly.RAST.CDS.1168_mRNA and bin23.fa_assembly.RAST.CDS.1168 | -
rxn15293_c0: D-Galacturonate aldose-ketose-isomerase | galacturonate <=> D-Tagaturonate | cytosol | 5.3.1.12 | bin23.fa_assembly.RAST.CDS.233 and bin23.fa_assembly.RAST.CDS.233_mRNA | -
rxn01390_c0: ATP:L-xylulose 1-phosphotransferase | ATP + L-Lyxulose => ADP + H+ + L-Xylulose 1-phosphate | cytosol | 2.7.1.5 | bin23.fa_assembly.RAST.CDS.2120 and bin23.fa_assembly.RAST.CDS.2120_mRNA | -
rxn01122_c0: D-altronate hydro-lyase (2-dehydro-3-deoxy-D-gluconate-forming) | D-Altronate => H2O + 2-keto-3-deoxygluconate | cytosol | 4.2.1.7 | bin23.fa_assembly.RAST.CDS.1169_mRNA and bin23.fa_assembly.RAST.CDS.1169 | -
rxn01775_c0: D-Mannonate:NAD+ 5-oxidoreductase | NAD + D-Mannonate <=> NADH + H+ + D-Fructuronate | cytosol | 1.1.1.57 | bin23.fa_assembly.RAST.CDS.2357 and bin23.fa_assembly.RAST.CDS.2357_mRNA | -
rxn01080_c0: D-glucuronate aldose-ketose-isomerase | Glucuronate <=> D-Fructuronate | cytosol | 5.3.1.12 | bin23.fa_assembly.RAST.CDS.233 and bin23.fa_assembly.RAST.CDS.233_mRNA | -
rxn01291_c0: L-Arabitol:NADP+ 1-oxidoreductase | NADP + L-Lyxitol <=> NADPH + H+ + L-Arabinose | cytosol | 1.1.1.21 | bin23.fa_assembly.RAST.CDS.1301 and bin23.fa_assembly.RAST.CDS.1301_mRNA | -
rxn01292_c0: L-Arabinose aldose-ketose-isomerase | L-Arabinose <=> L-Ribulose | cytosol | 5.3.1.4 | bin23.fa_assembly.RAST.CDS.2824 and bin23.fa_assembly.RAST.CDS.2824_mRNA | -
rxn03885_c0: D-mannonate hydro-lyase | D-Mannonate => H2O + 2-keto-3-deoxygluconate | cytosol | 4.2.1.8 | bin23.fa_assembly.RAST.CDS.2358 and bin23.fa_assembly.RAST.CDS.2358_mRNA | -
rxn01394_c0: L-lyxose aldose-ketose-isomerase | L-Lyxulose <=> L-Lyxose | cytosol | 5.3.1.- | bin23.fa_assembly.RAST.CDS.1971 and bin23.fa_assembly.RAST.CDS.2119 | -